fwgem Ectocarpus sp6 SP: aerobic respiration I (cytochrome c)
Organism: Ectocarpus
4 reactions and 51 genes.

reaction | equation | compartment | EC | gene rule | PMID
ubiquinol-cytochrome-c reductase | a ubiquinol [cytosol] + 2 an oxidized c-type cytochrome [extracellular] => 2 H+ [extracellular] + a ubiquinone [cytosol] + 2 a reduced c-type cytochrome [extracellular] | several | - | (Ecto_sp6_S_contig63_15253_1) or (Ecto_sp6_S_contig16_4495_1) or (Ecto_sp6_S_contig7_16180_1) or (Ecto_sp6_S_contig37_10719_1) or (Ecto_sp6_S_contig65_15387_1) or (Ecto_sp6_S_contig323_9819_1) or (Ecto_sp6_S_contig88_17876_1) | -
cytochrome-c oxidase | 8 H+ [cytosol] + dioxygen [cytosol] + 4 a reduced c-type cytochrome [extracellular] => 4 H+ [extracellular] + 2 H2O [cytosol] + 4 an oxidized c-type cytochrome [extracellular] | several | - | (Ecto_sp6_S_contig323_9818_1) or (Ecto_sp6_S_contig29_8665_1) or (Ecto_sp6_S_contig49_13058_1) or (Ecto_sp6_S_contig323_9814_1) or (Ecto_sp6_S_contig7_16129_1) or (Ecto_sp6_S_contig328_9842_1) | -
NADH dehydrogenase (ubiquinone-8 ) | NADH [cytosol] + a ubiquinone [cytosol] + 5 H+ [cytosol] <=> 4 H+ [extracellular] + NAD+ [cytosol] + a ubiquinol [cytosol] | several | - | (Ecto_sp6_S_contig21_6575_1) or (Ecto_sp6_S_contig8_16985_1) or (Ecto_sp6_S_contig24_7415_1) or (Ecto_sp6_S_contig2_5957_1) or (Ecto_sp6_S_contig34_10163_1) or (Ecto_sp6_S_contig41_11965_1) or (Ecto_sp6_S_contig75_16633_1) or (Ecto_sp6_S_contig28_8480_1) or (Ecto_sp6_S_contig52_13695_1) or (Ecto_sp6_S_contig61_14935_1) or (Ecto_sp6_S_contig7_15854_1) or (Ecto_sp6_S_contig62_15070_1) or (Ecto_sp6_S_contig38_10933_1) or (Ecto_sp6_S_contig40_11714_1) or (Ecto_sp6_S_contig51_13545_1) or (Ecto_sp6_S_contig27_8144_1) or (Ecto_sp6_S_contig2_5789_1) or (Ecto_sp6_S_contig2_5982_1) or (Ecto_sp6_S_contig35_10482_1) or (Ecto_sp6_S_contig1_4_1) or (Ecto_sp6_S_contig81_17353_1) or (Ecto_sp6_S_contig7_16145_1) or (Ecto_sp6_S_contig81_17354_1 and Ecto_sp6_S_contig81_17353_1) or (Ecto_sp6_S_contig26_8003_1) or (Ecto_sp6_S_contig328_9838_1) or (Ecto_sp6_S_contig323_9820_1) or (Ecto_sp6_S_contig328_9835_1) or (Ecto_sp6_S_contig328_9836_1 and Ecto_sp6_S_contig323_9813_1) or (Ecto_sp6_S_contig2_6084_1) or (Ecto_sp6_S_contig328_9839_1) or (Ecto_sp6_S_contig2_6082_1) or (Ecto_sp6_S_contig328_9839_1 and Ecto_sp6_S_contig2_6084_1) or (Ecto_sp6_S_contig20_6103_1) or (Ecto_sp6_S_contig42_12146_1) | -
succinate dehydrogenase (irreversible) | a ubiquinone + succinate => a ubiquinol + fumarate | cytosol | - | (Ecto_sp6_S_contig6_14709_1) or (Ecto_sp6_S_contig37_10780_1) or (Ecto_sp6_S_contig81_17373_1) or (Ecto_sp6_S_contig40_11707_1) | -